Gut microbiome atlas model msp_0904: Drug metabolism - other enzymes
Organism: Ruminococcaceae bacterium UBA5891 (metagenomic species pangenome msp_0904)
11 reactions.
The model file names no subsystems; reactions are grouped by the subsystem or pathway that their identifiers have in BiGG, VMH, KEGG or MetaCyc, so a group may be only a fragment of its pathway.

- NH3 + Doxifluridine => H2O + H+ + 5'-Deoxy-5-fluorocytidine in the cytosol. 5'-deoxy-5-fluorocytidine aminohydrolase (EC 3.5.4.5), no gene assigned.
- Phosphate + H+ + Doxifluridine <=> 5-FU + 5-Deoxyribose-1-phosphate in the cytosol. 5'-deoxy-5-fluorouridine:phosphate deoxy-alpha-D-ribosyltransferase (EC 2.4.2.4), no gene assigned.
- Ribose 1-phosphate + 5-FU <=> Phosphate + H+ + 5-Fluorouridine in the cytosol. 5-fluorouridine:phosphate alpha-D-ribosyltransferase (EC 2.4.2.3), no gene assigned.
- ATP + 5-Fluorouridine <=> ADP + 5-Fluorouridine monophosphate in the cytosol. ATP:5-fluorouridine 5'-phosphotransferase (EC 2.7.1.48), no gene assigned.
- deoxyribose-1-phosphate + 5-FU <=> Phosphate + H+ + Floxuridine in the cytosol. 5-fluorodeoxyuridine:phosphate deoxy-alpha-D-ribosyltransferase (EC 2.4.2.4), no gene assigned.
- PRPP + 5-FU => PPi + 5-Fluorouridine monophosphate in the cytosol. 5-fluorouridine monophosphate:diphosphate (EC 2.4.2.10), no gene assigned.
- PRPP + Mercaptopurine <=> PPi + 6-Thioinosine 5'-monophosphate in the cytosol. 6-thioinosine 5'-monophosphate:diphosphate (EC 2.4.2.8), no gene assigned.
- H2O + NAD + 6-Thioinosine 5'-monophosphate <=> NADH + H+ + 6-Thioxanthine 5'-monophosphate in the cytosol. 6-thioinosine 5'-monophosphate:NAD+ oxidoreductase (EC 1.1.1.205), no gene assigned.
- PRPP + 6-Methylmercaptopurine => PPi + 6-Methylthioinosine-5'-monophosphate in the cytosol. 6-methylthiopurine 5'-monophosphate ribonucleotide:diphosphate (EC 2.4.2.8), no gene assigned.
- PRPP + Thioguanine <=> PPi + 6-Thioguanosine monophosphate in the cytosol. 6-thioguanosine monophosphate:diphosphate (EC 2.4.2.8), no gene assigned.
- PPi + AMP + L-Glutamate + H+ + 6-Thioguanosine monophosphate => H2O + ATP + L-Glutamine + 6-Thioxanthine 5'-monophosphate in the cytosol. 6-thioxanthine 5'-monophosphate:L-glutamine amido-ligase (EC 6.3.5.2), no gene assigned.